Path2Models BMID000000140861: D-Alanine metabolism
Organism: Synechocystis sp. PCC 6803 substr. GT-I
2 reactions and 4 genes.
The model assigns no subsystems; reactions are grouped by the KEGG pathway of their KEGG reaction, so a group may be only a fragment of its pathway. Arrows are two-way because the pipeline did not curate directions.

1. D-alanine:D-alanine ligase (ADP-forming) (MNXR614_i), EC 6.3.2.4
   H(+) + D-alanyl-D-alanine + ADP + phosphate ⇌ 2 D-alanine zwitterion + ATP  (intracellular)
   Genes: SYNGTI_1101 or MetaCyc_GJOT_1115_MONOMER
   KEGG R01150

2. alanine racemase (MNXR626_i), EC 5.1.1.1
   D-alanine zwitterion ⇌ L-alanine zwitterion  (intracellular)
   Genes: SYNGTI_2547 or MetaCyc_GJOT_2593_MONOMER
   KEGG R00401

Genes: SYNGTI_1101, MetaCyc_GJOT_1115_MONOMER, SYNGTI_2547, MetaCyc_GJOT_2593_MONOMER